One subsystem of AA1 (Toepfer-Lab/C7-maize-syncom), a genome-scale metabolic model of an organism or community that the file does not name: 18 reactions and 20 genes.
The model file names no subsystems; reactions are grouped by the subsystem or pathway that their identifiers have in BiGG, VMH, KEGG or MetaCyc, so a group may be only a fragment of its pathway.

- 2,3-diketo-5-methylthio-1-phosphopentane ⇌ 2-Hydroxy-3-keto-5-methylthiopentenyl-1-phosphate in the cytosol. 2;3-diketo-5-methylthiopentyl-1-phosphate enolase (EC 3.1.3.77, 5.3.2.5), no gene assigned. Rhea 18769, 18770; KEGG R07393; MetaNetX MNXR125982.
- H2O + 2-Hydroxy-3-keto-5-methylthiopentenyl-1-phosphate ⇌ 1,2-Dihydroxy-5-(methylthio)pent-1-en-3-one + Phosphate in the cytosol. 2-hydroxy-3-keto-5-methylthiopentenyl-1-phosphate phosphatase (EC 3.1.3.77, 3.1.3.87), no gene assigned. Rhea 14481, 14482; KEGG R07394; MetaNetX MNXR94815.
- Acetyl-CoA + L-Homoserine → O Acetyl L homoserine + CoA in the cytosol. Homoserine O trans acetylase (EC 2.3.1.31), encoded by WP_079222497.1 or WP_079222821.1. Rhea 13701, 13702; KEGG R01776; MetaNetX MNXR100736.
- O Acetyl L homoserine + Hydrogen sulfide → Acetate + H+ + L-Homocysteine in the cytosol. O acetylhomoserine  thiol  lyase (EC 2.5.1.49), encoded by WP_079222913.1. Rhea 27822, 27823; KEGG R01287; MetaNetX MNXR95631.
- S-Adenosyl-L-homocysteine + H2O ⇌ Adenosine + L-Homocysteine in the cytosol. Adenosylhomocysteinase (EC 3.3.1.1), encoded by WP_079220650.1. Rhea 21708, 21709; KEGG R00192; MetaNetX MNXR95492.
- L-Homocysteine + L-Serine → L-Cystathionine + H2O in the cytosol. Cystathionine beta synthase (EC 4.2.1.22), encoded by WP_079220528.1. Rhea 10112, 10113; KEGG R01290; MetaNetX MNXR97019.
- L-Cystathionine + H2O → 2-Oxobutanoate + L-Cysteine + Ammonium in the cytosol. Cystathionine g lyase (EC 4.4.1.1), encoded by WP_079220529.1. Rhea 14005, 14006; KEGG R01001; MetaNetX MNXR97012.
- L-Cysteine + O-Succinyl-L-homoserine → L-Cystathionine + H+ + Succinate in the cytosol. O-succinylhomoserine lyase (L-cysteine) (EC 2.5.1.48), encoded by WP_079222820.1. Rhea 20397, 20398; KEGG R03260; MetaNetX MNXR104380.
- Hydrogen sulfide + O-Succinyl-L-homoserine ⇌ H+ + L-Homocysteine + Succinate in the cytosol. O-succinylhomoserine lyase (H2S) (EC 2.5.1.-, 2.5.1.48), encoded by WP_079222913.1. Rhea 27826, 27827; KEGG R01288; MetaNetX MNXR104382.
- S-Adenosyl-L-methionine + L-Homocysteine → S-Adenosyl-L-homocysteine + H+ + L-Methionine in the cytosol. Homocysteine S-methyltransferase (EC 2.1.1.10), encoded by WP_079220623.1. Rhea 21820, 21821; KEGG R00650; MetaNetX MNXR100577.
- S-Adenosyl-L-methionine + Cytosine ⇌ 5-Methylcytosine + S-Adenosyl-L-homocysteine + H+ in the cytosol. Cytosine 5 methyltransferase (EC 2.1.1.37), no gene assigned. MetaNetX MNXR97062.
- ATP + H2O + L-Methionine → S-Adenosyl-L-methionine + Phosphate + Diphosphate in the cytosol. Methionine adenosyltransferase (EC 2.5.1.6), encoded by WP_079220656.1. Rhea 21080, 21081; KEGG R00177; MetaNetX MNXR101407.
- Hydrogen peroxide + L-Methionine → H2O + L-Methionine Sulfoxide in the cytosol. Methionine oxidation (spontaneous), spontaneous (no gene). MetaNetX MNXR101479.
- L-Methionine Sulfoxide + Reduced thioredoxin → H2O + L-Methionine + Oxidized thioredoxin in the cytosol. L-methionine-S-oxide reductase (EC 1.8.4.13, 1.8.4.14), encoded by WP_025878607.1 or WP_079220508.1 or WP_079220511.1 or WP_079220513.1 or WP_079222267.1 or WP_192851841.1 or (WP_025878607.1 and WP_079220508.1) or (WP_025878607.1 and WP_192851841.1) or (WP_079220508.1 and WP_079222695.1) or (WP_079222267.1 and WP_192851841.1) or (WP_079222695.1 and WP_192851841.1). KEGG R02025; MetaNetX MNXR101484.
- Hydrogen peroxide + L-Methionine → H2O + L-methionine-R-sulfoxide in the cytosol. Methionine oxidation 2 (spontaneous), spontaneous (no gene). MetaNetX MNXR138590.
- L-methionine-R-sulfoxide + Reduced thioredoxin → H2O + L-Methionine + Oxidized thioredoxin in the cytosol. L-methionine-R-sulfoxide reductase (EC 1.8.4.14), encoded by WP_025878607.1 or WP_079220508.1 or WP_079220513.1 or WP_079222267.1 or WP_192851841.1 or (WP_025878607.1 and WP_079220485.1) or (WP_025878607.1 and WP_079220508.1) or (WP_025878607.1 and WP_192851841.1) or (WP_079220485.1 and WP_079222267.1) or (WP_079220508.1 and WP_079222695.1) or (WP_079222695.1 and WP_192851841.1). KEGG R07608; MetaNetX MNXR138594.
- L-Homocysteine + 5 Methyltetrahydropteroyltri L glutamate C25H36N8O12 ⇌ Tetrahydropteroyltri L glutamate C24H34N8O12 + L-Methionine in the cytosol. MS_1, encoded by WP_079220605.1.
- 5-Methyltetrahydrofolate + L-Homocysteine → H+ + L-Methionine + 5,6,7,8-Tetrahydrofolate in the cytosol. Methionine synthase (EC 2.1.1.13), encoded by WP_079222408.1 or WP_079224733.1. Rhea 11172, 11173; KEGG R00946; MetaNetX MNXR101481.

Subsystem: Methionine Metabolism